One subsystem of SRR9219824.asm1 (Gibbons-Lab/2021_microbiome_course_data), a genome-scale metabolic model of an organism or community that the file does not name: 47 reactions and 28 genes.
The model file names no subsystems; reactions are grouped by the subsystem or pathway that their identifiers have in BiGG, VMH, KEGG or MetaCyc, so a group may be only a fragment of its pathway.

1. Assumed Passive Diffusion into Extracellular Space
   (R)-Propane-1,2-diol [cytosol] <=> (R)-Propane-1,2-diol [extracellular space]

2. L arabinitol transport via passive diffusion
   L Arabinitol [extracellular space] <=> L Arabinitol [cytosol]

3. 4 aminobutyrate reversible transport in via proton symport
   4-Aminobutanoate [extracellular space] + H+ [extracellular space] => 4-Aminobutanoate [cytosol] + H+ [cytosol]
   Genes: k141_32_88

4. Acetaldehyde reversible transport
   Acetaldehyde [extracellular space] <=> Acetaldehyde [cytosol]
   Genes: none (spontaneous)

5. N-acetyl-D-mannosamine transport via PTS
   N-Acetyl-D-mannosamine [extracellular space] + Phosphoenolpyruvate [cytosol] => N-Acetyl-D-mannosamine 6-phosphate [cytosol] + Pyruvate [cytosol]
   Genes: k141_43_329

6. N-acetylneuraminate proton symport
   N-Acetylneuraminate [extracellular space] + H+ [extracellular space] => N-Acetylneuraminate [cytosol] + H+ [cytosol]
   Genes: k141_11_8

7. 2 oxoglutarate reversible transport via symport
   2-Oxoglutarate [extracellular space] + H+ [extracellular space] => 2-Oxoglutarate [cytosol] + H+ [cytosol]
   Genes: k141_20_121 or k141_43_174

8. L alanine reversible transport via proton symport
   L-Alanine [extracellular space] + H+ [extracellular space] => L-Alanine [cytosol] + H+ [cytosol]
   Genes: k141_25_6

9. Alanine-Sodium symporter
   L-Alanine [extracellular space] + Sodium [extracellular space] => L-Alanine [cytosol] + Sodium [cytosol]
   Genes: k141_20_22 or k141_25_6

10. L arganine reversible transport via proton symport
   L-Arginine [extracellular space] + H+ [extracellular space] => L-Arginine [cytosol] + H+ [cytosol]
   Genes: k141_20_22 or k141_32_88

11. ARGtiDF
   L-Arginine [extracellular space] <=> L-Arginine [cytosol]
   Genes: k141_20_22 or k141_43_199

12. Benzoate transport (diffusion)
   Benzoate [extracellular space] <=> Benzoate [cytosol]
   Genes: none (spontaneous)

13. CO2 transporter via diffusion
   CO2 [extracellular space] <=> CO2 [cytosol]
   Genes: none (spontaneous)

14. Deoxyribose transport via ABC system
   ATP [cytosol] + Deoxyribose [extracellular space] + H2O [cytosol] => ADP [cytosol] + Deoxyribose [cytosol] + H+ [cytosol] + Phosphate [cytosol]
   Genes: k141_20_138 and k141_20_139 and k141_20_141

15. Iron  II  transport
   Fe2+ [extracellular space] => Fe2+ [cytosol]
   Genes: k141_20_170 or k141_20_368

16. Fructose transport via PEP:Pyr PTS (f6p generating)
   D-Fructose [extracellular space] + Phosphoenolpyruvate [cytosol] => D-Fructose 6-phosphate [cytosol] + Pyruvate [cytosol]
   Genes: k141_43_333

17. Glycoaldehydye reversible transport
   Glycolaldehyde [extracellular space] <=> Glycolaldehyde [cytosol]

18. Glyceraldehyde facilitated diffusion
   D-Glyceraldehyde [extracellular space] <=> D-Glyceraldehyde [cytosol]
   Genes: k141_32_36

19. Glycolate transport via diffusion
   Glycolate [extracellular space] <=> Glycolate [cytosol]

20. Glycerol transport via channel
   Glycerol [cytosol] <=> Glycerol [extracellular space]
   Genes: k141_32_36

21. Glycine reversible transport via proton symport
   Glycine [extracellular space] + H+ [extracellular space] => Glycine [cytosol] + H+ [cytosol]
   Genes: k141_25_6 or k141_41_96

22. Guanine reversible transport via proton symport
   Guanine [extracellular space] + H+ [extracellular space] => Guanine [cytosol] + H+ [cytosol]
   Genes: k141_43_213

23. H2O transport via diffusion
   H2O [extracellular space] <=> H2O [cytosol]
   Genes: k141_32_36 (can also be spontaneous)

24. Hypoxanthine reversible transport via proton symport
   H+ [extracellular space] + Hypoxanthine [extracellular space] => H+ [cytosol] + Hypoxanthine [cytosol]
   Genes: k141_43_213

25. Potassium reversible transport  via proton symport
   H+ [extracellular space] + Potassium [extracellular space] => H+ [cytosol] + Potassium [cytosol]
   Genes: k141_27_117 or k141_27_118

26. L lysine reversible transport via proton symport
   H+ [extracellular space] + L-Lysine [extracellular space] => H+ [cytosol] + L-Lysine [cytosol]
   Genes: k141_32_88

27. LYStiDF
   L-Lysine [extracellular space] <=> L-Lysine [cytosol]
   Genes: k141_20_22 or k141_32_88 or k141_43_199

28. Maltotetraose transport via ABC system, EC 3.6.3
   ATP [cytosol] + H2O [cytosol] + Maltotetraose [extracellular space] => ADP [cytosol] + H+ [cytosol] + Maltotetraose [cytosol] + Phosphate [cytosol]
   Genes: k141_40_28 and k141_40_29

29. Maltose transport in via proton symport
   H+ [extracellular space] + Maltose [extracellular space] => H+ [cytosol] + Maltose [cytosol]
   Genes: k141_11_8

30. D mannose transport in via proton symport
   H+ [extracellular space] + D-Mannose [extracellular space] => H+ [cytosol] + D-Mannose [cytosol]
   Genes: k141_11_8

31. Nicotinic acid transport
   Nicotinate [extracellular space] <=> Nicotinate [cytosol]

32. Sodium proton antiporter  HNA is 11
   H+ [extracellular space] + Sodium [cytosol] => H+ [cytosol] + Sodium [extracellular space]
   Genes: k141_20_147 or k141_24_12 or k141_41_98

33. Nicotinamide acid uptake
   Nicotinamide [extracellular space] <=> Nicotinamide [cytosol]

34. Ammonia reversible transport
   Ammonium [extracellular space] <=> Ammonium [cytosol]
   Genes: k141_25_35

35. NMN permease
   NMN [extracellular space] => NMN [cytosol]

36. Octadecenoate  n C181  transport in via uniport
   Octadecenoate (n-C18:1) [extracellular space] <=> Octadecenoate (n-C18:1) [cytosol]

37. Ornithine transport via diffusion
   Ornithine [extracellular space] <=> Ornithine [cytosol]
   Genes: k141_20_22 or k141_43_199

38. Orntithine reversible transport in via proton symport
   H+ [extracellular space] + Ornithine [extracellular space] => H+ [cytosol] + Ornithine [cytosol]
   Genes: k141_32_88

39. Heme transport
   Protoheme [extracellular space] <=> Protoheme [cytosol]

40. L proline reversible transport via proton symport
   H+ [extracellular space] + L-Proline [extracellular space] => H+ [cytosol] + L-Proline [cytosol]
   Genes: k141_20_121 or k141_41_41 or k141_41_96

41. Na+/Proline-L symporter
   Sodium [extracellular space] + L-Proline [extracellular space] => Sodium [cytosol] + L-Proline [cytosol]
   Genes: k141_41_41

42. Pyruvate transport in via proton symport
   H+ [extracellular space] + Pyruvate [extracellular space] => H+ [cytosol] + Pyruvate [cytosol]
   Genes: k141_26_46

43. Spermidine transport in via proton antiport
   H+ [extracellular space] + Spermidine [cytosol] => H+ [cytosol] + Spermidine [extracellular space]

44. Sucrose transport in via proton symport
   H+ [extracellular space] + Sucrose [extracellular space] => H+ [cytosol] + Sucrose [cytosol]
   Genes: k141_11_8

45. Thymine reversible transport via facilated diffusion
   Thymine [extracellular space] <=> Thymine [cytosol]

46. Uracil transport via facilated diffusion
   Uracil [extracellular space] <=> Uracil [cytosol]
   Genes: k141_20_180

47. Urea transport via facilitate diffusion
   Urea [extracellular space] <=> Urea [cytosol]
   Genes: k141_32_36

Genes: k141_32_88, k141_43_329, k141_11_8, k141_20_121, k141_43_174, k141_25_6, k141_20_22, k141_43_199, k141_20_138, k141_20_139, k141_20_141, k141_20_170, k141_20_368, k141_43_333, k141_32_36, k141_41_96, k141_43_213, k141_27_117, k141_27_118, k141_40_28, k141_40_29, k141_20_147, k141_24_12, k141_41_98, k141_25_35, k141_41_41, k141_26_46, k141_20_180

Subsystem: Transport, extracellular